lipid IVA biosynthesis (P. gingivalis) in an organism or community that the file does not name
Subsystem of BL7 (wtscott31/megasphaera-mjr8396c-gem), a genome-scale metabolic model of an organism or community that the file does not name. It holds 3 reactions and 3 genes.

reaction | equation | compartment | EC | gene rule | PMID
UDP-3-O-[(3R)-3-hydroxymyristoyl]-N-acetylglucosamine amidohydrolase | H2O + UDP-3-O-(beta-hydroxymyristoyl)-N-acetylglucosamine <-> Acetate + UDP-3-O-(beta-hydroxymyristoyl)-D-glucosamine | cytosol | 3.5.1.108 | APHX01000032_1_41 | -
UDP-2,3-bis(3-hydroxytetradecanoyl)glucosamine:2,3-bis-(3-hydroxytetradecanoyl)-alpha-D-glucosaminyl-1-phosphate 2,3-bis(3-hydroxytetradecanoyl)-glucosaminyltransferase | UDP-2,3-bis(3-hydroxytetradecanoyl)glucosamine + Lipid X <-> UDP + Lipid A disaccharide | cytosol | 2.4.1.182 | APHX01000032_1_37 | -
ATP:2,3,2',3'-tetrakis(3-hydroxytetradecanoyl)-D-glucosaminyl-beta-D-1,6-glucosaminyl-alpha-phosphate 4-O'-phosphotransferase | ATP + Lipid A disaccharide -> H+ + ADP + Lipid IV(A) | cytosol | 2.7.1.130 | APHX01000032_1_34 | -

Genes: APHX01000032_1_41, APHX01000032_1_37, APHX01000032_1_34